De Novo Triacylglycerol Biosynthesis TG(8:0/i-14:0/19:0) (PW147596)

Organism: Mus musculus
Category: Metabolic
Propagated by homology from PW038486

Summary:
A triglyceride (TG, triacylglycerol, TAG, or triacylglyceride) is an ester derived from glycerol and three fatty acids. Triglycerides are the main constituents of body fat in humans and other animals, as well as vegetable fat. They are also present in the blood to enable the bidirectional transference of adipose fat and blood glucose from the liver, and are a major component of human skin oils. (Wikipedia) De novo biosynthesis of triglycerides is also known as the phosphatidic acid pathway, and it is mainly associated with the liver and adipose tissue. All membrane-localized enzymes are coloured dark green in the image. First, dihydroxyacetone phosphate (or glycerone phosphate) from glycolysis is used by the cytosolic enzyme glycerol-3-phosphate dehydrogenase [NAD(+)] to synthesize sn-glycerol 3-phosphate. Second, the mitochondrial outer membrane enzyme glycerol-3-phosphate acyltransferase esterifies an acyl-group to the sn-1 position of sn-glycerol 3-phosphate to form 1-acyl-sn-glycerol 3-phosphate (lysophosphatidic acid or LPA). The next three steps are localized to the endoplasmic reticulum membrane. The enzyme 1-acyl-sn-glycerol-3-phosphate acyltransferase converts LPA into phosphatidic acid (1,2-diacyl-sn-glycerol 3-phosphate) by esterifying an acyl-group to the sn-2 position of the glycerol backbone. Next, magnesium-dependent phosphatidate phosphatase catalyzes the conversion of phosphatidic acid into diacylglycerol. Last, the enzyme diacylglycerol O-acyltransferase synthesizes triacylglycerol from diacylglycerol and a fatty acyl-CoA.

Reactions among these elements:
1. Dihydroxyacetone phosphate + NADH => Glycerol 3-phosphate + NAD; catalyst: Glycerol-3-phosphate dehydrogenase [NAD(+)], cytoplasmic (Gpd1)
2. Octanoyl-CoA + Glycerol 3-phosphate => Coenzyme A + LysoPA(8:0/0:0); catalyst: Glycerol-3-phosphate acyltransferase (Gpam)
3. LysoPA(8:0/0:0) + Isotetradecanoyl-CoA => Coenzyme A + PA(8:0/i-14:0); catalyst: 1-Acyl-sn-glycerol-3-phosphate acyltransferase (Agpat2)
4. PA(8:0/i-14:0) + Water => DG(8:0/i-14:0/0:0) + Phosphate; catalyst: Phosphatidate phosphatase (Lpin1)
5. DG(8:0/i-14:0/0:0) + Nonadecanoyl-CoA => TG(8:0/i-14:0/19:0) + Coenzyme A; catalyst: Diacylglycerol O-acyltransferase

Proteins:
Glycerol-3-phosphate dehydrogenase [NAD(+)], cytoplasmic (Gpd1, P13707)

Metabolites:
Coenzyme A; DG(8:0/i-14:0/0:0); Dihydroxyacetone phosphate; Glycerol 3-phosphate; Hydrogen Ion; Isotetradecanoyl-CoA; LysoPA(8:0/0:0); NAD; NADH; Nonadecanoyl-CoA; Octanoyl-CoA; PA(8:0/i-14:0); Phosphate; TG(8:0/i-14:0/19:0); Water